One subsystem of Swainston2016 - Reconstruction of human metabolic network (Recon 2.2) (WalhoutLab/eFPA), a genome-scale metabolic model of an organism or community that the file does not name: 35 reactions and 22 genes.

1. Deoxyribokinase, EC 2.7.1.15
   ATP(4-) + 2-deoxy-D-ribose → 2-deoxy-D-ribose 5-phosphate(2-) + ADP(3-) + H+  (cytoplasm)
   Genes: HGNC:30325

2. deoxyribose-phosphate aldolase, EC 4.1.2.4
   2-deoxy-D-ribose 5-phosphate(2-) → acetaldehyde + glyceraldehyde 3-phosphate(2-)  (cytoplasm)
   Genes: HGNC:24269

3. transaldolase, EC 2.2.1.2
   glyceraldehyde 3-phosphate(2-) + sedoheptulose 7-phosphate(2-) ⇌ D-erythrose 4-phosphate(2-) + D-fructose 6-phosphate(2-)  (cytoplasm)
   Genes: HGNC:11559

4. transketolase, EC 2.2.1.1
   D-erythrose 4-phosphate(2-) + D-xylulose 5-phosphate(2-) ⇌ D-fructose 6-phosphate(2-) + glyceraldehyde 3-phosphate(2-)  (cytoplasm)
   Genes: HGNC:11834 or HGNC:11835 or HGNC:25313
   Note: NOTES: SMP Two reactions for transketolase: TKT1 and TKT2

5. transketolase, EC 2.2.1.1
   alpha-D-ribofuranose 5-phosphate + D-xylulose 5-phosphate(2-) ⇌ glyceraldehyde 3-phosphate(2-) + sedoheptulose 7-phosphate(2-)  (cytoplasm)
   Genes: HGNC:11834 or HGNC:11835 or HGNC:25313
   Note: NOTES: SMP Two reactions for transketolase: TKT1 and TKT2

6. 2-Deoxy-D-ribose 1-phosphate 1,5-phosphomutase Pentose phosphate pathway EC:5.4.2.7
   2-deoxy-D-ribofuranose 1-phosphate(2-) ⇌ 2-deoxy-D-ribose 5-phosphate(2-)  (cytoplasm)
   Genes: HGNC:8906

7. RE0124, EC 2.3.1.57
   ATP(4-) + D-gluconate ⇌ 6-phosphonatooxy-D-gluconate + ADP(3-) + H+  (cytoplasm)
   Note: NOTES: IT - fixed proton

8. phosphogluconate dehydrogenase, EC 1.1.1.44
   6-phosphonatooxy-D-gluconate + NADP(3-) → CO2 + NADPH(4-) + D-ribulose 5-phosphate(2-)  (cytoplasm)
   Genes: HGNC:8891
   Note: NOTES: coefficient changed to 3

9. arabinose reductase, EC 1.1.1.21
   L-arabinose + H+ + NADPH(4-) → L-arabinitol + NADP(3-)  (cytoplasm)
   Genes: HGNC:380 or HGNC:381 or HGNC:389

10. L-arabinitol 4-dehydrogenase, EC 1.1.1.12
   L-arabinitol + NAD(1-) ⇌ H+ + NADH(2-) + L-xylulose  (cytoplasm)

11. L-gulonate 3-dehydrogenase, EC 1.1.1.45
   L-gulonate + NAD(1-) ⇌ 3-dehydro-L-gulonate + H+ + NADH(2-)  (cytoplasm)

12. dehydro-L-gulonate decarboxylase, EC 4.1.1.34
   3-dehydro-L-gulonate + H+ ⇌ CO2 + L-xylulose  (cytoplasm)

13. xylulose reductase, EC 1.1.1.10
   H+ + NADPH(4-) + L-xylulose ⇌ NADP(3-) + xylitol  (cytoplasm)
   Genes: HGNC:18985

14. glucose 6-phosphate dehydrogenase, EC 1.1.1.49
   D-glucopyranose 6-phosphate(2-) + NADP(3-) ⇌ 6-O-phosphonato-D-glucono-1,5-lactone(2-) + H+ + NADPH(4-)  (cytoplasm)
   Genes: HGNC:4057
   Note: NOTES: JLR - a reversible reaction that is otherwise identical to ZWF

15. 6-phosphogluconolactonase, EC 3.1.1.31
   6-O-phosphonato-D-glucono-1,5-lactone(2-) + H2O → 6-phosphonatooxy-D-gluconate + H+  (cytoplasm)
   Genes: HGNC:8903
   Note: NOTES: SMP Net reaction same as described in Lehringer 334

16. xylitol dehydrogenase (D-xyulose-forming), EC 1.1.1.9
   NAD(1-) + xylitol ⇌ H+ + NADH(2-) + D-xylulose  (cytoplasm)

17. xylitol:NAD oxidoreductase Pentose and glucuronate interconversions EC:1.1.1.15
   NAD(1-) + xylitol ⇌ H+ + NADH(2-) + L-xylulose  (cytoplasm)

18. Ribitol:NAD+ 2-oxidoreductase Pentose and glucuronate interconversions EC:1.1.1.56, EC 1.1.1.21
   H+ + NADH(2-) + D-ribose ⇌ NAD(1-) + D-ribitol  (cytoplasm)

19. xylulokinase, EC 2.7.1.17
   ATP(4-) + D-xylulose → ADP(3-) + H+ + D-xylulose 5-phosphate(2-)  (cytoplasm)
   Genes: HGNC:12839

20. ribulose 5-phosphate 3-epimerase, EC 5.1.3.1
   D-ribulose 5-phosphate(2-) ⇌ D-xylulose 5-phosphate(2-)  (cytoplasm)
   Genes: HGNC:10293

21. ribose-5-phosphate isomerase, EC 5.3.1.6
   alpha-D-ribofuranose 5-phosphate ⇌ D-ribulose 5-phosphate(2-)  (cytoplasm)
   Genes: HGNC:10297

22. glucose-6-phosphate dehydrogenase, endoplasmic reticulum, EC 1.1.1.47
   D-glucopyranose 6-phosphate(2-) + NAD(1-) ⇌ 6-O-phosphonato-D-glucono-1,5-lactone(2-) + H+ + NADH(2-)  (endoplasmic reticulum)
   Genes: HGNC:4795
   Note: NOTES: tv, jp NCD

23. glucose 6-phosphate dehydrogenase, endoplasmic reticulum, EC 1.1.1.47
   D-glucopyranose 6-phosphate(2-) + NADP(3-) ⇌ 6-O-phosphonato-D-glucono-1,5-lactone(2-) + H+ + NADPH(4-)  (endoplasmic reticulum)
   Genes: HGNC:4057 or HGNC:4795

24. 6-phosphogluconolactonase, endoplasmic reticulum, EC 3.1.1.31
   6-O-phosphonato-D-glucono-1,5-lactone(2-) + H2O → 6-phosphonatooxy-D-gluconate + H+  (endoplasmic reticulum)
   Genes: HGNC:4795
   Note: NOTES: SMP Net reaction same as described in Lehringer 334 NCD

25. phosphogluconate dehydrogenase, endoplasmic reticulum, EC 1.1.1.44
   6-phosphonatooxy-D-gluconate + NADP(3-) → CO2 + NADPH(4-) + D-ribulose 5-phosphate(2-)  (endoplasmic reticulum)
   Genes: HGNC:8891
   Note: NOTES: SMP Note no proton generation by the the reaction NCD

26. gulonate dehydrogenase, endoplasmic reticulum, EC 1.1.1.19
   D-glucuronate + H+ + NADPH(4-) ⇌ L-gulonate + NADP(3-)  (endoplasmic reticulum)

27. D-Ribose-5-phosphate ketol-isomerase Pentose phosphate pathway EC:5.3.1.6
   alpha-D-ribofuranose 5-phosphate ⇌ D-ribulose 5-phosphate(2-)  (endoplasmic reticulum)

28. phosphopentomutase, EC 5.4.2.7
   alpha-D-ribose 1-phosphate(2-) ⇌ alpha-D-ribofuranose 5-phosphate  (cytoplasm)
   Genes: HGNC:8905 or HGNC:8906

29. phosphoribosylpyrophosphate synthetase, EC 2.7.6.1
   ATP(4-) + alpha-D-ribofuranose 5-phosphate → AMP(2-) + H+ + 5-O-phosphonato-alpha-D-ribofuranosyl diphosphate(5-)  (cytoplasm)
   Genes: HGNC:9462 or HGNC:9463 or HGNC:9465

30. ribokinase, EC 2.7.1.15
   ATP(4-) + D-ribose → ADP(3-) + H+ + alpha-D-ribofuranose 5-phosphate  (cytoplasm)
   Genes: HGNC:30325

31. D-ribulokinase, EC 2.7.1.47
   ATP(4-) + D-ribulose → ADP(3-) + H+ + D-ribulose 5-phosphate(2-)  (cytoplasm)
   Genes: HGNC:30325

32. UDPglucuronate uridine-monophosphohydrolase
   H2O + UDP-alpha-D-glucuronate(3-) → 1-phospho-alpha-D-glucuronic acid + 2 H+ + UMP(2-)  (cytoplasm)

33. Glucuronate 1-phosphate phosphatase
   1-phospho-alpha-D-glucuronic acid + H2O → D-glucuronate + phosphate  (cytoplasm)

34. UDPglucuronate uridine-diphosphohydrolase, EC 2.4.1.17, 3.2.1
   H2O + UDP-alpha-D-glucuronate(3-) → D-glucuronate + H+ + UDP(3-)  (cytoplasm)

35. hydrolysis of glycylphenylalanine, EC 3.4.11.2, 3.4.13
   Glycylphenylalanine + H2O ⇌ glycine + L-phenylalanine  (cytoplasm)
   Note: NOTES: most probable reaction. added during gap filling.

Subsystem: Pentose phosphate pathway